AGORA2 Pseudomonas stutzeri SLG510A3 8: Purine synthesis
Organism: Pseudomonas stutzeri SLG510A3 8
12 reactions and 11 genes.
Reactions are grouped by the subsystem they have in other AGORA2 strains.

1. adenylsuccinate lyase (ADSL1r), EC 4.3.2.2
   N6-(1,2-Dicarboxyethyl)-AMP <-> AMP + Fumarate  (cytoplasm)
   Genes: Pseudomonas_stutzeri_SLG510A3_8__.RAST.CDS.2092
   Rhea 16856; KEGG R01083; MetaNetX MNXR95493

2. adenylosuccinate lyase (ADSL2r), EC 4.3.2.2
   (S)-2-[5-Amino-1-(5-phospho-D-ribosyl)imidazole-4-carboxamido]succinate <-> 5-Amino-1-(5-Phospho-D-ribosyl)imidazole-4-carboxamide + Fumarate  (cytoplasm)
   Genes: Pseudomonas_stutzeri_SLG510A3_8__.RAST.CDS.2092
   MetaNetX MNXR95494

3. Phosphoribosylaminoimidazolecarboxamide Formyltransferase (AICART), EC 2.1.2.3
   10-Formyltetrahydrofolate + 5-Amino-1-(5-Phospho-D-ribosyl)imidazole-4-carboxamide <-> 5-Formamido-1-(5-phospho-D-ribosyl)imidazole-4-carboxamide + 5,6,7,8-Tetrahydrofolate  (cytoplasm)
   Genes: Pseudomonas_stutzeri_SLG510A3_8__.RAST.CDS.3524 and Pseudomonas_stutzeri_SLG510A3_8__.RAST.CDS.3524
   Rhea 22195; KEGG R04560; MetaNetX MNXR95639

4. IMP Cyclohydrolase (IMPC), EC 2.1.2.3, 3.5.4.10
   H2O + IMP <-> 5-Formamido-1-(5-phospho-D-ribosyl)imidazole-4-carboxamide  (cytoplasm)
   Genes: Pseudomonas_stutzeri_SLG510A3_8__.RAST.CDS.3524 and Pseudomonas_stutzeri_SLG510A3_8__.RAST.CDS.3524
   Rhea 18448; KEGG R01127; MetaNetX MNXR100783

5. Glutamine Phosphoribosyldiphosphate Amidotransferase (GLUPRT), EC 2.4.2.14
   L-glutamine + H2O + 5-Phospho-alpha-D-ribose 1-diphosphate -> L-glutamate + Diphosphate + 5-Phospho-beta-D-ribosylamine  (cytoplasm)
   Genes: Pseudomonas_stutzeri_SLG510A3_8__.RAST.CDS.2644
   Rhea 14908; KEGG R01072; MetaNetX MNXR100287

6. phosphoribosylglycinamide synthetase (PRAGS), EC 6.3.4.13
   ATP + Glycine + 5-Phospho-beta-D-ribosylamine -> ADP + N1-(5-Phospho-D-ribosyl)glycinamide + H+ + phosphate  (cytoplasm)
   Genes: Pseudomonas_stutzeri_SLG510A3_8__.RAST.CDS.3525
   MetaNetX MNXR69784

7. phosphoribosylglycinamide formyltransferase, irreversible (GARFTi), EC 2.1.2.2
   10-Formyltetrahydrofolate + N1-(5-Phospho-D-ribosyl)glycinamide -> N2-Formyl-N1-(5-phospho-D-ribosyl)glycinamide + H+ + 5,6,7,8-Tetrahydrofolate  (cytoplasm)
   Genes: Pseudomonas_stutzeri_SLG510A3_8__.RAST.CDS.3035
   MetaNetX MNXR2551

8. Phosphoribosylformylglycinamidine Synthase (PRFGS), EC 6.3.5.3
   ATP + N2-Formyl-N1-(5-phospho-D-ribosyl)glycinamide + L-glutamine + H2O -> ADP + 2-(Formamido)-N1-(5-phospho-D-ribosyl)acetamidine + L-glutamate + H+ + phosphate  (cytoplasm)
   Genes: Pseudomonas_stutzeri_SLG510A3_8__.RAST.CDS.1170 and Pseudomonas_stutzeri_SLG510A3_8__.RAST.CDS.1170 and unknown gene
   MetaNetX MNXR103165

9. phosphoribosylaminoimidazole synthase (PRAIS), EC 6.3.3.1
   ATP + 2-(Formamido)-N1-(5-phospho-D-ribosyl)acetamidine -> ADP + 5-amino-1-(5-phospho-D-ribosyl)imidazole + 2 H+ + phosphate  (cytoplasm)
   Genes: Pseudomonas_stutzeri_SLG510A3_8__.RAST.CDS.3034
   MetaNetX MNXR103157

10. Phosphoribosylaminoimidazole carboxylase (AIRC4), EC 4.1.1.21
   5-amino-1-(5-phospho-D-ribosyl)imidazole + ATP + Bicarbonate -> 5-amino-1-(5-phospho-D-ribosyl)imidazole-4-carboxylate + ADP + H+ + phosphate  (cytoplasm)
   Genes: Pseudomonas_stutzeri_SLG510A3_8__.RAST.CDS.284 and Pseudomonas_stutzeri_SLG510A3_8__.RAST.CDS.285
   MetaNetX MNXR79878

11. phosphoribosylaminoimidazolesuccinocarboxamide synthase (PRASCSi), EC 6.3.2.6
   5-amino-1-(5-phospho-D-ribosyl)imidazole-4-carboxylate + L-aspartate + ATP -> (S)-2-[5-Amino-1-(5-phospho-D-ribosyl)imidazole-4-carboxamido]succinate + ADP + H+ + phosphate  (cytoplasm)
   Genes: Pseudomonas_stutzeri_SLG510A3_8__.RAST.CDS.2992
   MetaNetX MNXR103158

12. GAR transformylase-T (GART), EC 2.1.2.-
   ATP + Formate + N1-(5-Phospho-D-ribosyl)glycinamide -> ADP + N2-Formyl-N1-(5-phospho-D-ribosyl)glycinamide + H+ + phosphate  (cytoplasm)
   Genes: Pseudomonas_stutzeri_SLG510A3_8__.RAST.CDS.1177
   MetaNetX MNXR2552

Genes: Pseudomonas_stutzeri_SLG510A3_8__.RAST.CDS.2092, Pseudomonas_stutzeri_SLG510A3_8__.RAST.CDS.3524, Pseudomonas_stutzeri_SLG510A3_8__.RAST.CDS.284, Pseudomonas_stutzeri_SLG510A3_8__.RAST.CDS.285, Pseudomonas_stutzeri_SLG510A3_8__.RAST.CDS.3035, Pseudomonas_stutzeri_SLG510A3_8__.RAST.CDS.1177, Pseudomonas_stutzeri_SLG510A3_8__.RAST.CDS.2644, Pseudomonas_stutzeri_SLG510A3_8__.RAST.CDS.3525, Pseudomonas_stutzeri_SLG510A3_8__.RAST.CDS.3034, Pseudomonas_stutzeri_SLG510A3_8__.RAST.CDS.2992, Pseudomonas_stutzeri_SLG510A3_8__.RAST.CDS.1170